Path2Models BMID000000141353: Phenylalanine, tyrosine and tryptophan biosynthesis
Organism: Saccharomyces cerevisiae (strain ATCC 204508 / S288c)
30 reactions and 34 genes.
The model assigns no subsystems; reactions are grouped by the KEGG pathway of their KEGG reaction, so a group may be only a fragment of its pathway. Arrows are two-way because the pipeline did not curate directions.

1. L-tyrosine:2-oxoglutarate aminotransferase (MNXR32524_i), EC 2.6.1.1, 2.6.1.5, 2.6.1.57, 2.6.1.9
   2-oxoglutarate + L-tyrosine zwitterion ⇌ 3-(4-hydroxyphenyl)pyruvate + L-glutamate  (intracellular)
   Genes: ARO8 [YGL202W] or AAT1 [YKL106W] or AAT2 [YLR027C] or HIS5 [YIL116W] or ARO9 [YHR137W] or MetaCyc_YGL202W_MONOMER
   KEGG R00734

2. L-tyrosine:pyruvate aminotransferase (MNXR18726_i), EC 2.6.1.58
   pyruvate + L-tyrosine zwitterion ⇌ 3-(4-hydroxyphenyl)pyruvate + L-alanine zwitterion  (intracellular)
   Genes: ARO9 [YHR137W] or ARO8 [YGL202W] or HIS5 [YIL116W] or AAT1 [YKL106W] or AAT2 [YLR027C] or MetaCyc_YHR137W_MONOMER
   KEGG R09254

3. Prephenate:NADP+ oxidoreductase(decarboxylating) (MNXR4403_i), EC 1.3.1.13, 1.3.1.43
   CO(2) + 3-(4-hydroxyphenyl)pyruvate + NADPH ⇌ NADP(+) + prephenate  (intracellular)
   Genes: TYR1 [YBR166C] or LOC1 [YFR001W] or MetaCyc_YBR166C_MONOMER
   KEGG R01730

4. Shikimate:NADP+ 3-oxidoreductase (MNXR55917_i), EC 1.1.1.25, 1.1.1.282
   H(+) + NADPH + 3-Dehydroshikimate ⇌ NADP(+) + shikimate  (intracellular)
   Genes: ARO1 [YDR127W] or MetaCyc_YDR127W_MONOMER
   KEGG R02413

5. ATP:shikimate 3-phosphotransferase (MNXR4842_i), EC 2.7.1.71
   H(+) + 3-phosphoshikimate + ADP ⇌ ATP + shikimate  (intracellular)
   Genes: ARO1 [YDR127W] or MetaCyc_YDR127W_MONOMER
   KEGG R02412

6. Shikimate:pyrroloquinoline-quinone 3-oxidoreductase (MNXR59365_i), EC 1.1.5.8, 1.1.99.25
   3-Dehydroshikimate + pyrroloquinoline quinol(3-) ⇌ pyrroloquinoline quinone + shikimate  (intracellular)
   Genes: ARO1 [YDR127W]
   KEGG R02415

7. shikimate:NAD+ 3-oxidoreductase (MNXR56274_i), EC 1.1.1.-, 1.1.1.25, 1.1.1.282
   H(+) + NADH(2-) + 3-Dehydroshikimate ⇌ shikimate + NAD(+)  (intracellular)
   Genes: ARO1 [YDR127W]
   KEGG R06847

8. L-phenylalanine:NAD+ oxidoreductase (deaminating) (MNXR7121_i), EC 1.4.1.20, 1.4.1.9
   H2O + NAD(+) + L-phenylalanine ⇌ H(+) + NADH(2-) + NH4(+) + keto-phenylpyruvate  (intracellular)
   Genes: ARO8 [YGL202W] or ARO9 [YHR137W] or HIS5 [YIL116W] or AAT1 [YKL106W] or AAT2 [YLR027C]
   KEGG R00688

9. Prephenate:NAD+ oxidoreductase(decarboxylating) (MNXR4402_i), EC 1.3.1.12, 1.3.1.43, 1.3.1.52
   prephenate + NAD(+) ⇌ NADH(2-) + CO(2) + 3-(4-hydroxyphenyl)pyruvate  (intracellular)
   Genes: TYR1 [YBR166C] or LOC1 [YFR001W]
   KEGG R01728

10. L-Tyrosine:oxygen oxidoreductase (deaminating) (MNXR14134_i), EC 1.4.3.2
   H(+) + H2O + dioxygen + L-tyrosine zwitterion ⇌ H(+) + NH4(+) + 3-(4-hydroxyphenyl)pyruvate + hydrogen peroxide  (intracellular)
   Genes: ARO8 [YGL202W] or ARO9 [YHR137W] or HIS5 [YIL116W] or AAT1 [YKL106W] or AAT2 [YLR027C]
   KEGG R00729

11. chorismate pyruvate-lyase (amino-accepting; anthranilate-forming) (MNXR729_i), EC 4.1.3.27
   H(+) + anthranilate + H2O + pyruvate ⇌ NH4(+) + chorismate(2-)  (intracellular)
   Genes: TRP2 [YER090W] or TRP3 [YKL211C]
   KEGG R00985

12. 5-O-(1-Carboxyvinyl)-3-phosphoshikimate phosphate-lyase (chorismate-forming) (MNXR1160_i), EC 4.2.3.5
   chorismate(2-) + phosphate ⇌ 5-O-(1-carboxylatovinyl)-3-phosphonatoshikimate  (intracellular)
   Genes: ARO2 [YGL148W] or MetaCyc_YGL148W_MONOMER
   KEGG R01714

13. Phosphoenolpyruvate:3-phosphoshikimate 5-O-(1-carboxyvinyl)-transferase (MNXR4464_i), EC 2.5.1.19
   3-phosphoshikimate + phosphoenolpyruvate ⇌ 5-O-(1-carboxylatovinyl)-3-phosphonatoshikimate + phosphate  (intracellular)
   Genes: ARO1 [YDR127W] or MetaCyc_YDR127W_MONOMER
   KEGG R03460

14. Chorismate pyruvate-lyase (amino-accepting) (MNXR32743_i), EC 4.1.3.27
   H(+) + anthranilate + pyruvate + L-glutamate ⇌ chorismate(2-) + L-glutamine zwitterion  (intracellular)
   Genes: TRP2 [YER090W] or TRP3 [YKL211C] or MetaCyc_MONOMER3O_30 or MetaCyc_YKL211C_MONOMER
   KEGG R00986

15. Chorismate pyruvatemutase (MNXR1159_i), EC 5.4.99.5
   chorismate(2-) ⇌ prephenate  (intracellular)
   Genes: ARO7 [YPR060C] or MetaCyc_YPR060C_MONOMER
   KEGG R01715

16. prephenate hydro-lyase (decarboxylating; phenylpyruvate-forming) (MNXR4404_i), EC 1.3.1.12, 4.2.1.51, 4.2.1.91
   H(+) + prephenate ⇌ CO(2) + H2O + keto-phenylpyruvate  (intracellular)
   Genes: PHA2 [YNL316C] or MetaCyc_MONOMER3O_279
   KEGG R01373

17. 1-(2-Carboxyphenylamino)-1-deoxy-D-ribulose-5-phosphate carboxy-lyase(cyclizing) (MNXR3091_i), EC 4.1.1.48
   H(+) + 1-(2-carboxylatophenylamino)-1-deoxy-D-ribulose 5-phosphate(3-) ⇌ CO(2) + H2O + (1S,2R)-1-C-(indol-3-yl)glycerol 3-phosphate(2-)  (intracellular)
   Genes: TRP3 [YKL211C]
   KEGG R03508

18. L-serine hydro-lyase [adding 1-C-(indol-3-yl)glycerol 3-phosphate; L-tryptophan and glyceraldehyde-3-phosphate-forming] (MNXR5139_i), EC 4.2.1.20
   H2O + D-glyceraldehyde 3-phosphate + L-tryptophan zwitterion ⇌ L-serine + (1S,2R)-1-C-(indol-3-yl)glycerol 3-phosphate(2-)  (intracellular)
   Genes: TRP5 [YGL026C] or MetaCyc_YGL026C_MONOMER
   KEGG R02722

19. (1S,2R)-1-C-(indol-3-yl)glycerol 3-phosphate D-glyceraldehyde-3-phosphate-lyase (MNXR5141_i), EC 4.1.2.8, 4.2.1.20
   indole + D-glyceraldehyde 3-phosphate ⇌ (1S,2R)-1-C-(indol-3-yl)glycerol 3-phosphate(2-)  (intracellular)
   Genes: MetaCyc_YGL026C_MONOMER
   KEGG R02340

20. L-serine hydro-lyase (adding indole; L-tryptophan-forming) (MNXR5140_i), EC 4.2.1.122, 4.2.1.20
   H2O + L-tryptophan zwitterion ⇌ indole + L-serine  (intracellular)
   Genes: MetaCyc_YGL026C_MONOMER
   KEGG R00674

21. L-arogenate hydro-lyase (decarboxylating; L-phenylalanine-forming) (MNXR8552_i), EC 4.2.1.51, 4.2.1.91
   H(+) + L-arogenate(1-) ⇌ CO(2) + H2O + L-phenylalanine  (intracellular)
   Genes: PHA2 [YNL316C]
   KEGG R00691

22. L-Phenylalanine:2-oxoglutarate aminotransferase (MNXR32168_i), EC 2.6.1.1, 2.6.1.24, 2.6.1.42, 2.6.1.5, 2.6.1.57, 2.6.1.58, 2.6.1.60, 2.6.1.7, 2.6.1.9
   2-oxoglutarate + L-phenylalanine ⇌ keto-phenylpyruvate + L-glutamate  (intracellular)
   Genes: ARO8 [YGL202W] or HIS5 [YIL116W] or AAT1 [YKL106W] or AAT2 [YLR027C] or ARO9 [YHR137W] or MetaCyc_YGL202W_MONOMER or MetaCyc_YKL106W_MONOMER or MetaCyc_YLR027C_MONOMER
   KEGG R00694

23. L-arogenate:2-oxoglutarate aminotransferase (MNXR33976_i), EC 2.6.1.79
   2-oxoglutarate + L-arogenate(1-) ⇌ prephenate + L-glutamate  (intracellular)
   KEGG R07276

24. L-phenylalanine:pyruvate aminotransferase (MNXR8072_i), EC 2.6.1.58
   pyruvate + L-phenylalanine ⇌ keto-phenylpyruvate + L-alanine zwitterion  (intracellular)
   Genes: ARO9 [YHR137W] or ARO8 [YGL202W] or HIS5 [YIL116W] or AAT1 [YKL106W] or AAT2 [YLR027C] or MetaCyc_YHR137W_MONOMER
   KEGG R00692

25. L-Phenylalanine:oxygen oxidoreductase (deaminating) (MNXR10200_i), EC 1.4.3.2
   H2O + dioxygen + L-phenylalanine ⇌ NH4(+) + keto-phenylpyruvate + hydrogen peroxide  (intracellular)
   Genes: ARO8 [YGL202W] or ARO9 [YHR137W] or HIS5 [YIL116W] or AAT1 [YKL106W] or AAT2 [YLR027C]
   KEGG R00689

26. Phosphoenolpyruvate:D-erythrose-4-phosphate C-(1-carboxyvinyl)transferase (phosphate hydrolysing, 2-carboxy-2-oxoethyl-forming) (MNXR1486_i), EC 2.5.1.54, 4.1.2.15
   H2O + D-erythrose 4-phosphate(2-) + phosphoenolpyruvate ⇌ 7-phospho-2-dehydro-3-deoxy-D-arabino-heptonate + phosphate  (intracellular)
   Genes: ARO4 [YBR249C] or ARO3 [YDR035W] or MetaCyc_YDR035W_MONOMER or MetaCyc_YBR249C_MONOMER
   KEGG R01826

27. 2-Dehydro-3-deoxy-D-arabino-heptonate 7-phosphate phosphate-lyase (cyclyzing) (MNXR1594_i), EC 4.2.3.4, 4.6.1.3
   (-)-3-dehydroquinate + phosphate ⇌ 7-phospho-2-dehydro-3-deoxy-D-arabino-heptonate  (intracellular)
   Genes: ARO1 [YDR127W] or MetaCyc_YDR127W_MONOMER
   KEGG R03083

28. N-(5-Phospho-D-ribosyl)anthranilate:pyrophosphate phosphoribosyl-transferase (MNXR55047_i), EC 2.4.2.18
   anthranilate + 5-phosphoribosyl diphosphate ⇌ diphosphate(3-) + N-(5-phosphonato-beta-D-ribosyl)anthranilate  (intracellular)
   Genes: TRP4 [YDR354W] or MetaCyc_YDR354W_MONOMER
   KEGG R01073

29. N-(5-Phospho-beta-D-ribosyl)anthranilate ketol-isomerase (MNXR4422_i), EC 5.3.1.24
   N-(5-phosphonato-beta-D-ribosyl)anthranilate ⇌ 1-(2-carboxylatophenylamino)-1-deoxy-D-ribulose 5-phosphate(3-)  (intracellular)
   Genes: TRP1 [YDR007W] or MetaCyc_YDR007W_MONOMER
   KEGG R03509

30. 3-Dehydroquinate hydro-lyase (MNXR55233_i), EC 4.2.1.10
   H2O + 3-Dehydroshikimate ⇌ (-)-3-dehydroquinate  (intracellular)
   Genes: ARO1 [YDR127W] or MetaCyc_YDR127W_MONOMER
   KEGG R03084